AGORA 1.03 Tatumella ptyseos ATCC 33301: genome-scale metabolic model of Tatumella ptyseos ATCC 33301
AGORA reconstructs the metabolism of human gut microbes semi-automatically (Magnusdottir et al. 2017, PMID 27893703).

The model has 1538 reactions, 1252 metabolites and 873 genes. Metabolites by compartment: cytosol 1100, extracellular space 152.

Subsystems (reactions, genes):
- Glycerophospholipid metabolism: 232, 24
- Transport, extracellular: 179, 148
- Exchange/demand reaction: 162, 102
- Fatty acid synthesis: 129, 9
- Nucleotide interconversion: 70, 40
- Cell wall biosynthesis: 40, 25
- Arginine and proline metabolism: 39, 39
- Glycolysis/gluconeogenesis: 32, 37
- Lipopolysaccharide biosynthesis: 30, 19
- Valine, leucine, and isoleucine metabolism: 25, 17
- Methionine and cysteine metabolism: 25, 24
- Folate metabolism: 25, 18
- Pentose phosphate pathway: 24, 25
- Pyrimidine synthesis: 24, 19
- Citric acid cycle: 23, 25
- Pyruvate metabolism: 23, 32
- Glycine, serine, alanine, and threonine metabolism: 23, 34
- Peptide metabolism: 18, 6
- Ubiquinone and other terpenoid-quinone biosynthesis: 17, 9
- Histidine metabolism: 16, 18
- Aminosugar metabolism: 15, 14
- NAD metabolism: 15, 10
- Purine catabolism: 14, 11
- Vitamin B2 metabolism: 14, 14
- Pyrimidine catabolism: 14, 9
- CoA synthesis: 13, 12
- Vitamin B6 metabolism: 13, 10
- Vitamin B12 metabolism: 13, 6
- Purine synthesis: 13, 13
- Alanine and aspartate metabolism: 13, 24
- Terpenoid backbone biosynthesis: 13, 7
- Phenylalanine metabolism: 13, 19
- Tryptophan metabolism: 12, 9
- Lysine metabolism: 12, 13
- Reactions with no subsystem: 12, 40
- Propanoate metabolism: 11, 12
- Pentose and glucuronate interconversions: 9, 9
- Fatty acid oxidation: 9, 5
- Biotin metabolism: 9, 11
- Heme synthesis: 9, 8
- Fructose and mannose metabolism: 9, 9
- Glutathione metabolism: 8, 13
- Tyrosine metabolism: 7, 17
- Urea cycle: 7, 9
- Thiamine metabolism: 7, 9
- Starch and sucrose metabolism: 7, 6
- Glutamate metabolism: 6, 9
- Glyoxylate and dicarboxylate metabolism: 6, 10
- Unassigned: 6, 10
- Galactose metabolism: 5, 6
- beta-Alanine metabolism: 4, 9
- Butanoate metabolism: 4, 3
- Nucleotide salvage pathway: 4, 4
- Others: 4, 4
- Nitrogen metabolism: 4, 8
- Sulfur metabolism: 4, 5
- Tetrahydrobiopterin metabolism: 3, 2
- Cholesterol metabolism: 3, 2
- Miscellaneous: 3, 2
- Naphthalene degradation: 3, 2
- Inositol phosphate metabolism: 3, 1
- ROS detoxification: 3, 3
- Polycyclic aromatic hydrocarbon degradation: 2, 2
- Benzoate degradation: 2, 2
- Aminobenzoate degradation: 2, 2
- Biosynthesis of siderophore group nonribosomal peptides: 2, 3
- Methane metabolism: 2, 1
- Nucleotide sugar metabolism: 2, 4
- tRNA Charging: 2, 2
- Squalene and cholesterol synthesis: 2, 3
- CoA catabolism: 2, 2
- Ascorbate and aldarate metabolism: 1, 2
- Oxidative phosphorylation: 1, 1
- Vitamin A metabolism: 1, 5
- Lipoate metabolism: 1, 1
- Carbon fixation in photosynthetic organisms: 1, 1
- Selenoamino acid metabolism: 1, 1
- Steroid metabolism: 1, 1
- Bile acid synthesis: 1, 5

Biomass reaction biomass364: 0.0030965 10-Formyltetrahydrofolate + 0.0030965 2-Demethylmenaquinone 8 + 0.0030965 5-Methyltetrahydrofolate + 0.0030965 acyl carrier protein + 0.025011 Peptidoglycan polymer (n subunits) + 0.0030965 Adenosylcobalamin + 0.42793 L-alanine + 0.0030965 S-Adenosyl-L-methionine + 0.2467 L-argininium(1+) + 0.20083 L-asparagine + 0.20083 L-aspartate(1-) + 40.1102 ATP + 0.0030965 calcium(2+) + 0.0030965 Chloride + 0.010648 cardiolipin (tetraoctadecanoyl, n-C18:0) + 0.010648 cardiolipin (14-methyl-hexadecanoyl, anteiso-C17) + 0.010648 cardiolipin (15-methyl-hexadecanoyl, iso-C17) + 0.0030965 Coenzyme A + 0.0030965 Co2+ + 0.025011 core oligosaccharide lipid A + 0.084104 CTP + 0.0030965 Cu2+ + 0.076146 L-cysteine + 0.015507 dATP + 0.016533 dCTP + 0.016533 dGTP + DNA replication + 0.015507 dTTP + 0.0030965 Flavin adenine dinucleotide oxidized + 0.0030965 Fe2+ + 0.0030965 Fe3+ + 0.21909 L-glutamine + 0.21909 L-glutamate(1-) + 0.50987 Glycine + 0.0030965 Reduced glutathione + 0.13541 GTP + 35.5403 Water + 0.079264 L-histidine + 0.2418 L-isoleucine + 0.0030965 potassium + 0.37539 L-leucine + 0.28544 L-lysinium(1+) + 0.1278 L-methionine + 0.0030965 magnesium + 0.0030965 Mn2+ + 0.0030965 Menaquinone 8 + 0.0030965 Nicotinamide adenine dinucleotide + 0.0030965 Nicotinamide adenine dinucleotide phosphate + 0.010648 phosphatidylethanolamine (dioctadecanoyl, n-C18:0) + 0.010648 Phosphatidylethanolamine (14-methyl-hexadecanoyl, anteiso-C17) + 0.010648 Phosphatidylethanolamine (15-methyl-hexadecanoyl, iso-C17) + 0.010648 Phosphatidylglycerol (dioctadecanoyl, n-C18:0) + 0.010648 Phosphatidylglycerol (14-methyl-hexadecanoyl, anteiso-C17) + 0.010648 Phosphatidylglycerol (15-methyl-hexadecanoyl, iso-C17) + 0.15452 L-phenylalanine + 0.0030965 Protoheme + 0.18435 L-proline + Protein biosynthesis + 0.0030965 Putrescine + 0.0030965 Pyridoxal 5-phosphate + 0.0030965 Ubiquinone-8 + 0.0030965 Riboflavin + RNA transcription + 0.17946 L-serine + 0.0030965 Siroheme + 0.0030965 sulfate + 0.0030965 Spermidine + 0.0030965 5,6,7,8-Tetrahydrofolate + 0.0030965 Thiamine diphosphate + 0.21107 L-threonine + 0.047202 L-tryptophan + 0.12068 L-tyrosine + 0.025011 Undecaprenyl diphosphate + 0.090832 UTP + 0.35223 L-valine + 0.0030965 Zinc => 0.025011 Peptidoglycan polymer (n-1 subunits) + 40 ADP + 0.0030965 apoprotein + Produced biomass + 0.0030965 Cobinamide + 0.0030965 5,6-Dimethylbenzimidazole + 40 proton + 39.9969 hydrogenphosphate + 0.4846 Diphosphate